One subsystem of GintestinalisAssemblageEP15 (maureencarey/paradigm), a genome-scale metabolic model of an organism or community that the file does not name: 4 reactions and 4 genes.
The model file names no subsystems; reactions are grouped by the subsystem or pathway that their identifiers have in BiGG, VMH, KEGG or MetaCyc, so a group may be only a fragment of its pathway.

reaction | equation | compartment | EC | gene rule | PMID
Malic enzyme (NAD) | L-Malate + NAD+ -> CO2 + NADH + Pyruvate | cytosol | 1.1.1.39, 1.1.1.38 | GLP15_3168-t26_1-p1 | -
Phosphoenolpyruvate carboxykinase | ATP + Oxaloacetate -> ADP + CO2 + Phosphoenolpyruvate | cytosol | 4.1.1.49 | GLP15_1281-t26_1-p1 | -
Inorganic triphosphatase | H2O + Inorganic triphosphate -> H+ + Phosphate + Diphosphate | cytosol | 3.6.1.25 | GLP15_610-t26_1-p1 | -
Inorganic diphosphatase | H2O + Diphosphate -> H+ + 2 Phosphate | cytosol | 3.6.1.1 | GLP15_3312-t26_1-p1 or GLP15_610-t26_1-p1 | -

Genes: GLP15_3168-t26_1-p1, GLP15_1281-t26_1-p1, GLP15_610-t26_1-p1, GLP15_3312-t26_1-p1

Subsystem: Anaplerotic Reactions